One subsystem of KBase model GCF_000219725.1, a genome-scale metabolic model of Gracilinema caldarium DSM 7334: 7 reactions and 5 genes.
The model file names no subsystems; reactions are grouped by the subsystem or pathway that their identifiers have in BiGG, VMH, KEGG or MetaCyc, so a group may be only a fragment of its pathway.

1. ATP:4-amino-5-hydroxymethyl-2-methylpyrimidine 5-phosphotransferase, EC 2.7.1.49
   ATP + Toxopyrimidine <=> ADP + H+ + 4-Amino-5-phosphomethyl-2-methylpyrimidine  (cytosol)
   Genes: SPICA_RS00835

2. ATP:4-amino-2-methyl-5-phosphomethylpyrimidine phosphotransferase, EC 2.7.4.7
   ATP + H+ + 4-Amino-5-phosphomethyl-2-methylpyrimidine <=> ADP + 4-Amino-2-methyl-5-diphosphomethylpyrimidine  (cytosol)
   Genes: SPICA_RS00835

3. 2-methyl-4-amino-5-hydroxymethylpyrimidine-diphosphate:4-methyl-5-(2-phosphoethyl)-thiazole 2-methyl-4-aminopyridine-5-methenyltransferase, EC 2.5.1.3
   4-Methyl-5--2-phosphoethyl-thiazole + 4-Amino-2-methyl-5-diphosphomethylpyrimidine <=> PPi + Thiamine phosphate  (cytosol)
   Genes: SPICA_RS00845

4. ATP:thiamin-phosphate phosphotransferase, EC 2.7.4.16
   ATP + H+ + Thiamine phosphate => ADP + TPP  (cytosol)

5. ATP:thiamine diphosphotransferase, EC 2.7.6.2
   ATP + Thiamin <=> AMP + TPP + H+  (cytosol)
   Genes: SPICA_RS07135

6. 1-Deoxy-D-xylulose-5-phosphate pyruvate-lyase (carboxylating), EC 2.2.1.7
   Pyruvate + H+ + Glyceraldehyde3-phosphate => CO2 + 1-deoxy-D-xylulose5-phosphate  (cytosol)
   Genes: SPICA_RS06110

7. ATP:4-methyl-5-(2-hydroxyethyl)-thiazole 2-phosphotransferase, EC 2.7.1.50
   ATP + 4-Methyl-5--2-hydroxyethyl-thiazole <=> ADP + H+ + 4-Methyl-5--2-phosphoethyl-thiazole  (cytosol)
   Genes: SPICA_RS00840

Subsystem: Thiamine metabolism